One subsystem of Lactobacillus buchneri NRRL B-30929 (jmcamza/biotech-strains-gems), a genome-scale metabolic model of an organism or community that the file does not name: 28 reactions and 10 genes.
The model file names no subsystems; reactions are grouped by the subsystem or pathway that their identifiers have in BiGG, VMH, KEGG or MetaCyc, so a group may be only a fragment of its pathway.

1. Chloride transport out via proton antiport (2:1) (periplasm)
   H+ [cytosol] + 2 Chloride [periplasm] -> 2 Chloride [cytosol] + H+ [periplasm]
   Genes: WP_013728114.1

2. Cuprous Oxidase (Cu+1), EC 1.16.3
   4 Cu+ + 4 H+ + O2 -> 4 Cu2+ + 2 H2O  (periplasm)
   Genes: WP_013728944.1

3. Copper transport in via permease (no H+)
   Cu2+ [periplasm] -> Cu2+ [cytosol]
   Genes: WP_013728864.1

4. Iron (+2) transport in via permease (no H+)
   Fe2+ [periplasm] -> Fe2+ [cytosol]
   Genes: WP_013728864.1

5. Fe-enterobactin transport via ABC system (periplasm), EC 3.6.3.34
   ATP [cytosol] + H2O [cytosol] + Fe-enterobactin [periplasm] -> ADP [cytosol] + Fe-enterobactin [cytosol] + H+ [cytosol] + Phosphate [cytosol]

6. Fe-enterobactin reduction (Fe(III)-unloading)
   2 Fe-enterobactin + Reduced FMN -> 2 Enterochelin + 2 Fe2+ + FMN + 2 H+  (cytosol)

7. Enterochelin transport (secretion periplasm)
   Enterochelin [periplasm] + H+ [periplasm] -> H+ [cytosol] + Enterochelin [extracellular space]

8. Ferroxidase, EC 1.16.3.1
   4 Fe2+ + 4 H+ + O2 -> 4 Fe3+ + 2 H2O  (periplasm)
   Genes: WP_013728944.1

9. Potassium transport out via proton antiport (periplasm)
   Potassium [cytosol] + H+ [periplasm] -> H+ [cytosol] + Potassium [periplasm]
   Genes: WP_013729112.1

10. Magnesium (Mg+2) ABC transporter (ubtake, periplasm), EC 3.6.3.2
   ATP [cytosol] + H2O [cytosol] + Magnesium [periplasm] -> ADP [cytosol] + H+ [cytosol] + Magnesium [cytosol] + Phosphate [cytosol]
   Genes: WP_013728287.1 or WP_013728606.1

11. Sodium transport out via proton antiport (cytoplasm to periplasm)
   Sodium [cytosol] + H+ [periplasm] -> H+ [cytosol] + Sodium [periplasm]
   Genes: WP_013729112.1

12. Ammonia reversible transport (periplasm)
   Ammonium [periplasm] <-> Ammonium [cytosol]
   Genes: WP_013727193.1 (can also be spontaneous)

13. O2 transport via diffusion (periplasm)
   O2 [periplasm] <-> O2 [cytosol]
   Genes: none (spontaneous)

14. Salmochelin S4 Fe III transport via ABC system periplasm
   ATP [cytosol] + H2O [cytosol] + Salmochelin-S4-Fe-III [periplasm] -> ADP [cytosol] + H+ [cytosol] + Phosphate [cytosol] + Salmochelin-S4-Fe-III [cytosol]

15. Salmochelin S4 Fe III reduction Fe III unloading
   Reduced FMN + 2 Salmochelin-S4-Fe-III -> 2 Fe2+ + FMN + 2 H+ + 2 Salmochelin-S4  (cytosol)

16. Salmochelin S4 transport secretion periplasm
   H+ [periplasm] + Salmochelin-S4 [periplasm] -> H+ [cytosol] + Salmochelin-S4 [extracellular space]

17. Cadmium (Cd+2) transport out via proton antiport (periplasm)
   Cadmium [cytosol] + H+ [periplasm] -> H+ [cytosol] + Cadmium [periplasm]
   Genes: WP_013728528.1

18. Cadmium (+2) transport in via permease (no H+)
   Cadmium [periplasm] -> Cadmium [cytosol]
   Genes: WP_013728864.1

19. Cobalt (Co+2) ABC transporter (periplasm)
   ATP [cytosol] + Co2+ [cytosol] + H2O [cytosol] -> ADP [cytosol] + H+ [cytosol] + Phosphate [cytosol] + Co2+ [periplasm]
   Genes: WP_013727158.1

20. Cobalt transport in via permease (no H+)
   Co2+ [periplasm] -> Co2+ [cytosol]
   Genes: WP_013728864.1

21. Cobalt (Co+2) transport out via proton antiport (periplasm)
   Co2+ [cytosol] + H+ [periplasm] -> H+ [cytosol] + Co2+ [periplasm]
   Genes: WP_013728528.1

22. Manganese (Mn+2) transport out via proton antiport (periplasm)
   Mn2+ [cytosol] + H+ [periplasm] -> H+ [cytosol] + Mn2+ [periplasm]
   Genes: WP_013728528.1

23. Manganese transport in via permease (no H+)
   Mn2+ [periplasm] -> Mn2+ [cytosol]
   Genes: WP_013728864.1

24. Nickle (Ni+2) transport out via proton antiport (periplasm)
   Nickel [cytosol] + H+ [periplasm] -> H+ [cytosol] + Nickel [periplasm]
   Genes: WP_013728528.1

25. Nickel (+2) transport in via permease (no H+)
   Nickel [periplasm] -> Nickel [cytosol]

26. Zinc (Zn+2) ABC transporter, efflux (periplasm), EC 3.6.3.5
   ATP [cytosol] + H2O [cytosol] + Zinc [cytosol] -> ADP [cytosol] + H+ [cytosol] + Phosphate [cytosol] + Zinc [periplasm]
   Genes: WP_013729130.1

27. Zinc transport in via permease (no H+)
   Zinc [periplasm] -> Zinc [cytosol]
   Genes: WP_013728864.1

28. Zinc (Zn+2) transport out via proton antiport (periplasm)
   Zinc [cytosol] + H+ [periplasm] -> H+ [cytosol] + Zinc [periplasm]
   Genes: WP_013728528.1

Genes: WP_013728528.1, WP_013728864.1, WP_013728114.1, WP_013727158.1, WP_013728944.1, WP_013729112.1, WP_013728287.1, WP_013728606.1, WP_013727193.1, WP_013729130.1

Subsystem: Inorganic Ion Transport and Metabolism